Pathway: Biosynthesis of cofactors - Aeromonas veronii TH0426 (part 2 of 2)
KEGG pathway avo01240
Organism: Aeromonas veronii TH0426 (Prokaryotes > Bacteria > other Gammaproteobacteria > Aeromonas)
Genes are placed on KEGG's reference pathway by orthology. The organism may not use every step.

De novo pyrimidine biosynthesis, glutamine (+ PRPP) => UMP (module M00051, complete in this genome)
3. N-Carbamoyl-L-aspartate => (S)-Dihydroorotate. (S)-Dihydroorotate + H2O <=> N-Carbamoyl-L-aspartate (R01993, EC 3.5.2.3). Catalysed by dihydroorotase: AMS64_02865, AMS64_15215.
4. (S)-Dihydroorotate => Orotate. (S)-Dihydroorotate + Quinone <=> Orotate + Hydroquinone (R01868, EC 1.3.5.2). Catalysed by dihydroorotate dehydrogenase: AMS64_09535.
5. Orotate + 5-Phospho-alpha-D-ribose 1-diphosphate => Orotidine 5'-phosphate. Orotidine 5'-phosphate + Diphosphate <=> Orotate + 5-Phospho-alpha-D-ribose 1-diphosphate (R01870, EC 2.4.2.10). Catalysed by orotate phosphoribosyltransferase: pyrE (AMS64_00020).
6. Orotidine 5'-phosphate => UMP. Orotidine 5'-phosphate <=> UMP + CO2 (R00965, EC 4.1.1.23). Catalysed by orotidine-5'-phosphate decarboxylase: AMS64_14275.

Pyrimidine ribonucleotide biosynthesis, UMP => UDP/UTP,CDP/CTP (module M00052, complete in this genome)
1. UMP <=> UDP. ATP + UMP <=> ADP + UDP (R00158, EC 2.7.4.22). Catalysed by uridylate kinase: AMS64_18030.
2. UDP <=> UTP. ATP + UDP <=> ADP + UTP (R00156, EC 2.7.4.6). Catalysed by nucleoside-diphosphate kinase: AMS64_11615.
3. UTP => CTP. ATP + UTP + Ammonia <=> ADP + Orthophosphate + CTP (R00571, EC 6.3.4.2). Catalysed by CTP synthase: pyrG (AMS64_04965). Alternatively: ATP + UTP + L-Glutamine + H2O <=> ADP + Orthophosphate + CTP + L-Glutamate (R00573, EC 6.3.4.2). Catalysed by CTP synthase: pyrG.
4. CTP <=> CDP. ATP + CDP <=> ADP + CTP (R00570, EC 2.7.4.6). Catalysed by nucleoside-diphosphate kinase: AMS64_11615.

NAD biosynthesis, aspartate => quinolinate => NAD (module M00115, complete in this genome)
1. L-Aspartate => Iminoaspartate. L-Aspartate + Oxygen <=> Iminoaspartate + Hydrogen peroxide (R00481, EC 1.4.3.16). Catalysed by L-aspartate oxidase: AMS64_05450.
2. Iminoaspartate => Quinolinate. Quinolinate + 2 H2O + Orthophosphate <=> Iminoaspartate + Glycerone phosphate (R04292, EC 2.5.1.72). Catalysed by quinolinate synthase: AMS64_04660.
3. Quinolinate => Nicotinate D-ribonucleotide. Nicotinate D-ribonucleotide + Diphosphate + CO2 <=> Quinolinate + 5-Phospho-alpha-D-ribose 1-diphosphate (R03348, EC 2.4.2.19). Catalysed by nicotinate-nucleotide pyrophosphorylase (carboxylating): AMS64_03330.
4. Nicotinate D-ribonucleotide => Deamino-NAD+. ATP + Nicotinate D-ribonucleotide <=> Diphosphate + Deamino-NAD+ (R03005, EC 2.7.7.18). Catalysed by nicotinate-nucleotide adenylyltransferase: AMS64_06215.
5. Deamino-NAD+ => NAD+. ATP + Deamino-NAD+ + L-Glutamine + H2O <=> AMP + Diphosphate + NAD+ + L-Glutamate (R00257, EC 6.3.5.1). Catalysed by NAD+ synthase (glutamine-hydrolysing): AMS64_20140.

Coenzyme A biosynthesis, pantothenate => CoA (module M00120, complete in this genome)
1. Pantothenate => D-4'-Phosphopantothenate. ATP + Pantothenate <=> ADP + D-4'-Phosphopantothenate (R03018, EC 2.7.1.33). Catalysed by type I pantothenate kinase: AMS64_21795.
2. D-4'-Phosphopantothenate => (R)-4'-Phosphopantothenoyl-L-cysteine. CTP + D-4'-Phosphopantothenate + L-Cysteine <=> CMP + Diphosphate + (R)-4'-Phosphopantothenoyl-L-cysteine (R04231, EC 6.3.2.5). Catalysed by phosphopantothenoylcysteine decarboxylase / phosphopantothenate---cysteine ligase: AMS64_01150.
3. (R)-4'-Phosphopantothenoyl-L-cysteine => Pantetheine 4'-phosphate. (R)-4'-Phosphopantothenoyl-L-cysteine <=> Pantetheine 4'-phosphate + CO2 (R03269, EC 4.1.1.36). Catalysed by phosphopantothenoylcysteine decarboxylase / phosphopantothenate---cysteine ligase: AMS64_01150.
4. Pantetheine 4'-phosphate => Dephospho-CoA. ATP + Pantetheine 4'-phosphate <=> Diphosphate + Dephospho-CoA (R03035, EC 2.7.7.3). Catalysed by pantetheine-phosphate adenylyltransferase: AMS64_01185.
5. Dephospho-CoA => CoA. ATP + Dephospho-CoA <=> ADP + CoA (R00130, EC 2.7.1.24). Catalysed by dephospho-CoA kinase: coaE (AMS64_03305).

Biotin biosynthesis, pimeloyl-ACP/CoA => biotin (module M00123, complete in this genome)
1. Pimeloyl-[acyl-carrier protein] => 8-Amino-7-oxononanoate. Pimeloyl-[acyl-carrier protein] + L-Alanine <=> 8-Amino-7-oxononanoate + Acyl-carrier protein + CO2 (R10124, EC 2.3.1.47). Catalysed by 8-amino-7-oxononanoate synthase: AMS64_16250.
2. New starting compound: Pimeloyl-CoA => 8-Amino-7-oxononanoate. Pimeloyl-CoA + L-Alanine <=> 8-Amino-7-oxononanoate + CoA + CO2 (R03210, EC 2.3.1.47). Catalysed by 8-amino-7-oxononanoate synthase: AMS64_16250.
3. 8-Amino-7-oxononanoate => 7,8-Diaminononanoate. S-Adenosyl-L-methionine + 8-Amino-7-oxononanoate <=> S-Adenosyl-4-methylthio-2-oxobutanoate + 7,8-Diaminononanoate (R03231, EC 2.6.1.62). Catalysed by adenosylmethionine---8-amino-7-oxononanoate aminotransferase: AMS64_16260.
4. 7,8-Diaminononanoate => Dethiobiotin. ATP + 7,8-Diaminononanoate + CO2 <=> ADP + Orthophosphate + Dethiobiotin (R03182, EC 6.3.3.3). Catalysed by dethiobiotin synthetase: bioD (AMS64_16240).
5. Dethiobiotin => Biotin. Dethiobiotin + Sulfur donor + 2 S-Adenosyl-L-methionine + 2 e- + 2 H+ <=> Biotin + 2 L-Methionine + 2 5'-Deoxyadenosine (R01078, EC 2.8.1.6). Catalysed by biotin synthase: AMS64_16255.

Molybdenum cofactor biosynthesis, GTP => molybdenum cofactor (module M00880, complete in this genome)
1. GTP => (8S)-3',8-Cyclo-7,8-dihydroguanosine 5'-triphosphate. GTP + S-Adenosyl-L-methionine + Reduced acceptor <=> (8S)-3',8-Cyclo-7,8-dihydroguanosine 5'-triphosphate + 5'-Deoxyadenosine + L-Methionine + Acceptor (R09394, EC 4.1.99.22). Catalysed by GTP 3',8-cyclase: moaA (AMS64_13510).
2. (8S)-3',8-Cyclo-7,8-dihydroguanosine 5'-triphosphate => Precursor Z. (8S)-3',8-Cyclo-7,8-dihydroguanosine 5'-triphosphate + H2O <=> Precursor Z + Diphosphate (R11372, EC 4.6.1.17). Catalysed by cyclic pyranopterin monophosphate synthase: moaC (AMS64_13465).
3. Precursor Z => Molybdopterin. Precursor Z + 2 Thiocarboxy-[sulfur-carrier protein] <=> Molybdopterin + 2 Sulfur-carrier protein (R09395, EC 2.8.1.12). Catalysed by molybdopterin synthase catalytic subunit: AMS64_13455.
4. Molybdopterin => Adenylated molybdopterin. ATP + Molybdopterin <=> Diphosphate + Adenylated molybdopterin (R09726, EC 2.7.7.75). Catalysed by molybdopterin adenylyltransferase: AMS64_13470; molybdopterin adenylyltransferase: AMS64_06045.
5. Adenylated molybdopterin => Molybdoenzyme molybdenum cofactor. Adenylated molybdopterin + Molybdate <=> Molybdoenzyme molybdenum cofactor + AMP + H2O (R09735, EC 2.10.1.1). Catalysed by molybdopterin molybdotransferase: AMS64_07105, AMS64_13395.

Adenine ribonucleotide biosynthesis, IMP => ADP,ATP (module M00049, complete in this genome)
1. IMP => N6-(1,2-Dicarboxyethyl)-AMP. GTP + IMP + L-Aspartate <=> GDP + Orthophosphate + N6-(1,2-Dicarboxyethyl)-AMP (R01135, EC 6.3.4.4). Catalysed by adenylosuccinate synthase: AMS64_06885.
2. N6-(1,2-Dicarboxyethyl)-AMP => AMP. N6-(1,2-Dicarboxyethyl)-AMP <=> Fumarate + AMP (R01083, EC 4.3.2.2). Catalysed by adenylosuccinate lyase: AMS64_07580.
3. AMP => ADP. ATP + AMP <=> 2 ADP (R00127, EC 2.7.4.3). Catalysed by adenylate kinase: AMS64_11105.
4. ADP => ATP. ATP + NDP <=> ADP + Nucleoside triphosphate (R00331, EC 2.7.4.6). Catalysed by nucleoside-diphosphate kinase: AMS64_11615.

C1-unit interconversion, prokaryotes (module M00140, complete in this genome)
1. Tetrahydrofolate => 5,10-Methylenetetrahydrofolate. 5,10-Methylenetetrahydrofolate + Glycine + H2O <=> Tetrahydrofolate + L-Serine (R00945, EC 2.1.2.1). Catalysed by glycine hydroxymethyltransferase: glyA (AMS64_18930).
2. 5,10-Methylenetetrahydrofolate <=> 5,10-Methenyltetrahydrofolate. 5,10-Methylenetetrahydrofolate + NADP+ <=> 5,10-Methenyltetrahydrofolate + NADPH (R01220, EC 1.5.1.5). Catalysed by methylenetetrahydrofolate dehydrogenase (NADP+) / methenyltetrahydrofolate cyclohydrolase: AMS64_11200.
3. 5,10-Methenyltetrahydrofolate <=> 10-Formyltetrahydrofolate. 5,10-Methenyltetrahydrofolate + H2O <=> 10-Formyltetrahydrofolate + H+ (R01655, EC 3.5.4.9). Catalysed by methylenetetrahydrofolate dehydrogenase (NADP+) / methenyltetrahydrofolate cyclohydrolase: AMS64_11200.
4. 10-Formyltetrahydrofolate => Tetrahydrofolate. Tetrahydrofolate + Formate + ATP <=> ADP + Orthophosphate + 10-Formyltetrahydrofolate (R00943, EC 6.3.4.3). Catalysed by formate--tetrahydrofolate ligase: AMS64_13375.

Lipoic acid biosynthesis, plants and bacteria, octanoyl-ACP => dihydrolipoyl-E2/H (module M00881, complete in this genome)
1. Octanoyl-[acp] => [Lipoyl-carrier protein E2]-N6-octanoyl-L-lysine. Octanoyl-[acp] + Lipoyl-carrier protein E2 <=> [Lipoyl-carrier protein E2]-N6-octanoyl-L-lysine + Acyl-carrier protein (R12427, EC 2.3.1.181). Catalysed by lipoyl(octanoyl) transferase: AMS64_06170.
2. [Lipoyl-carrier protein E2]-N6-octanoyl-L-lysine => Enzyme N6-(dihydrolipoyl)lysine. [Lipoyl-carrier protein E2]-N6-octanoyl-L-lysine + [Fe-S] cluster scaffold protein carrying a [4Fe-4S]2+ cluster + 2 S-Adenosyl-L-methionine + 2 Reduced [2Fe-2S] ferredoxin + 8 H+ <=> Enzyme N6-(dihydrolipoyl)lysine + [Fe-S] cluster scaffold protein + 2 Hydrogen sulfide + 4 Fe2+ + 2 L-Methionine + 2 5'-Deoxyadenosine + 2 Oxidized [2Fe-2S] ferredoxin (R12423, EC 2.8.1.8). Catalysed by lipoyl synthase: AMS64_06165.
3. From the substrate of step 1: Octanoyl-[acp] => [Glycine cleavage system H]-N6-octanoyl-L-lysine. Octanoyl-[acp] + Glycine cleavage system H <=> [Glycine cleavage system H]-N6-octanoyl-L-lysine + Acyl-carrier protein (R12428, EC 2.3.1.181). Catalysed by lipoyl(octanoyl) transferase: AMS64_06170.
4. [Glycine cleavage system H]-N6-octanoyl-L-lysine => Dihydrolipoylprotein. [Glycine cleavage system H]-N6-octanoyl-L-lysine + [Fe-S] cluster scaffold protein carrying a [4Fe-4S]2+ cluster + 2 S-Adenosyl-L-methionine + 2 Reduced [2Fe-2S] ferredoxin + 8 H+ <=> Dihydrolipoylprotein + [Fe-S] cluster scaffold protein + 2 Hydrogen sulfide + 4 Fe2+ + 2 L-Methionine + 2 5'-Deoxyadenosine + 2 Oxidized [2Fe-2S] ferredoxin (R12424, EC 2.8.1.8). Catalysed by lipoyl synthase: AMS64_06165.

Glutathione biosynthesis, glutamate => glutathione (module M00118, complete in this genome)
1. L-Glutamate => gamma-L-Glutamyl-L-cysteine. ATP + L-Glutamate + L-Cysteine <=> ADP + Orthophosphate + gamma-L-Glutamyl-L-cysteine (R00894, EC 6.3.2.2). Catalysed by glutamate---cysteine ligase: AMS64_19975.
2. gamma-L-Glutamyl-L-cysteine => Glutathione. ATP + gamma-L-Glutamyl-L-cysteine + Glycine <=> ADP + Orthophosphate + Glutathione (R00497, EC 6.3.2.3). Catalysed by glutathione synthase: AMS64_17900.

Pimeloyl-ACP biosynthesis, BioC-BioH pathway, malonyl-ACP => pimeloyl-ACP (module M00572, partly present)
1. Malonyl-[acyl-carrier protein] => Malonyl-[acp] methyl ester. S-Adenosyl-L-methionine + Malonyl-[acyl-carrier protein] <=> S-Adenosyl-L-homocysteine + Malonyl-[acp] methyl ester (R09543, EC 2.1.1.197). Catalysed by malonyl-CoA O-methyltransferase: AMS64_16245.
2. Malonyl-[acp] methyl ester => 3-Ketoglutaryl-[acp] methyl ester. Malonyl-[acp] methyl ester + Malonyl-[acyl-carrier protein] <=> 3-Ketoglutaryl-[acp] methyl ester + CO2 + Acyl-carrier protein (R10115, EC 2.3.1.179, 2.3.1.41). Catalysed by 3-oxoacyl-[acyl-carrier-protein] synthase I: AMS64_08605; 3-oxoacyl-[acyl-carrier-protein] synthase II: AMS64_09800.
3. 3-Ketoglutaryl-[acp] methyl ester => 3-Hydroxyglutaryl-[acp] methyl ester. 3-Ketoglutaryl-[acp] methyl ester + NADPH + H+ <=> 3-Hydroxyglutaryl-[acp] methyl ester + NADP+ (R10116, EC 1.1.1.100). Catalysed by 3-oxoacyl-[acyl-carrier protein] reductase: fabG (AMS64_09810), fabG (AMS64_10655).
4. 3-Hydroxyglutaryl-[acp] methyl ester => Enoylglutaryl-[acp] methyl ester. 3-Hydroxyglutaryl-[acp] methyl ester <=> Enoylglutaryl-[acp] methyl ester + H2O (R10117, EC 4.2.1.59). Catalysed by 3-hydroxyacyl-[acyl-carrier-protein] dehydratase: AMS64_17985.
5. Enoylglutaryl-[acp] methyl ester => Glutaryl-[acp] methyl ester. Reaction R10118. No gene is listed for this step.
6. Glutaryl-[acp] methyl ester => 3-Ketopimeloyl-[acp] methyl ester. Glutaryl-[acp] methyl ester + Malonyl-[acyl-carrier protein] <=> 3-Ketopimeloyl-[acp] methyl ester + CO2 + Acyl-carrier protein (R10119, EC 2.3.1.179, 2.3.1.41). Catalysed by 3-oxoacyl-[acyl-carrier-protein] synthase I: AMS64_08605; 3-oxoacyl-[acyl-carrier-protein] synthase II: AMS64_09800.
7. 3-Ketopimeloyl-[acp] methyl ester => 3-Hydroxypimeloyl-[acp] methyl ester. 3-Ketopimeloyl-[acp] methyl ester + NADPH + H+ <=> 3-Hydroxypimeloyl-[acp] methyl ester + NADP+ (R10120, EC 1.1.1.100). Catalysed by 3-oxoacyl-[acyl-carrier protein] reductase: fabG.
8. 3-Hydroxypimeloyl-[acp] methyl ester => Enoylpimeloyl-[acp] methyl ester. 3-Hydroxypimeloyl-[acp] methyl ester <=> Enoylpimeloyl-[acp] methyl ester + H2O (R10121, EC 4.2.1.59). Catalysed by 3-hydroxyacyl-[acyl-carrier-protein] dehydratase: AMS64_17985.
9. Enoylpimeloyl-[acp] methyl ester => Pimeloyl-[acyl-carrier protein] methyl ester. Reaction R10122. No gene is listed for this step.
10. Pimeloyl-[acyl-carrier protein] methyl ester => Pimeloyl-[acyl-carrier protein]. Pimeloyl-[acyl-carrier protein] methyl ester + H2O <=> Pimeloyl-[acyl-carrier protein] + Methanol (R09725, EC 3.1.1.85). Catalysed by pimeloyl-[acyl-carrier protein] methyl ester esterase: AMS64_01910.

Pantothenate biosynthesis, valine/L-aspartate => pantothenate (module M00119, partly present)
1. L-Valine <=> 3-Methyl-2-oxobutanoic acid. L-Valine + 2-Oxoglutarate <=> 3-Methyl-2-oxobutanoic acid + L-Glutamate (R01214, EC 2.6.1.42). Catalysed by branched-chain amino acid aminotransferase: AMS64_22485.
2. 3-Methyl-2-oxobutanoic acid => 2-Dehydropantoate. 5,10-Methylenetetrahydrofolate + 3-Methyl-2-oxobutanoic acid + H2O <=> Tetrahydrofolate + 2-Dehydropantoate (R01226, EC 2.1.2.11). Catalysed by 3-methyl-2-oxobutanoate hydroxymethyltransferase: panB (AMS64_04830).
3. 2-Dehydropantoate => (R)-Pantoate. (R)-Pantoate + NADP+ <=> 2-Dehydropantoate + NADPH + H+ (R02472, EC 1.1.1.169). Catalysed by 2-dehydropantoate 2-reductase: AMS64_18200.
4. New starting compound: L-Aspartate => beta-Alanine. Reaction R00489. No gene is listed for this step.
5. (R)-Pantoate + beta-Alanine => Pantothenate. ATP + (R)-Pantoate + beta-Alanine <=> AMP + Diphosphate + Pantothenate (R02473, EC 6.3.2.1). Catalysed by pantoate--beta-alanine ligase: panC (AMS64_04835).

Further reactions
Cob(II)yrinate a,c diamide => Adenosyl cobyrinate a,c diamide. 2 ATP + 2 Cob(II)yrinate a,c diamide + [Reduced NADPH---hemoprotein reductase] <=> 2 Triphosphate + 2 Adenosyl cobyrinate a,c diamide + [Oxidized NADPH---hemoprotein reductase] (R12184, EC 2.5.1.17). Catalysed by cob(I)alamin adenosyltransferase: AMS64_01635, AMS64_14245.
Adenosyl cobyrinate hexaamide => Adenosyl cobinamide. ATP + Adenosyl cobyrinate hexaamide + (R)-1-Aminopropan-2-ol <=> ADP + Orthophosphate + Adenosyl cobinamide (R07302, EC 6.3.1.10). Catalysed by adenosylcobinamide-phosphate synthase: AMS64_15025.
Adenosyl cobyrinate hexaamide => Adenosyl cobinamide phosphate. Adenosyl cobyrinate hexaamide + D-1-Aminopropan-2-ol O-phosphate + ATP <=> Adenosyl cobinamide phosphate + ADP + Orthophosphate (R06529, EC 6.3.1.10). Catalysed by adenosylcobinamide-phosphate synthase: AMS64_15025.
Coproporphyrin III => Fe-coproporphyrin III. Fe-coproporphyrin III + 2 H+ <=> Coproporphyrin III + Fe2+ (R11329, EC 4.99.1.9). Catalysed by protoporphyrin/coproporphyrin ferrochelatase: AMS64_11100.
D-Fructose 6-phosphate => D-Mannose 6-phosphate. D-Mannose 6-phosphate <=> D-Fructose 6-phosphate (R00772, EC 5.3.1.8). Catalysed by mannose-6-phosphate isomerase: AMS64_12865.
D-Glucose 1-phosphate => UDP-glucose. UTP + D-Glucose 1-phosphate <=> Diphosphate + UDP-glucose (R00289, EC 2.7.7.9). Catalysed by UTP--glucose-1-phosphate uridylyltransferase: AMS64_19585.
UDP-glucose => UDP-glucuronate. UDP-glucose + H2O + 2 NAD+ <=> UDP-glucuronate + 2 NADH + 2 H+ (R00286, EC 1.1.1.22). Catalysed by UDPglucose 6-dehydrogenase: AMS64_19130.
Thiamin monophosphate => Thiamine. Thiamin monophosphate + H2O <=> Thiamine + Orthophosphate (R02135, EC 3.1.3.1). Catalysed by alkaline phosphatase: AMS64_15315, AMS64_15320.
8-Amino-7-(carboxyamino)nonanoate => Dethiobiotin. 8-Amino-7-(carboxyamino)nonanoate + ATP <=> Dethiobiotin + ADP + Orthophosphate (R12934, EC 6.3.3.3). Catalysed by dethiobiotin synthetase: bioD.
Dihydrolipoylprotein => Enzyme N6-(dihydrolipoyl)lysine. Dihydrolipoylprotein + Lipoyl-carrier protein E2 <=> Glycine cleavage system H + Enzyme N6-(dihydrolipoyl)lysine (R12432, EC 2.3.1.204). Catalysed by lipoyl-[GcvH]:protein N-lipoyltransferase: AMS64_17455.
Chorismate => 4-Amino-4-deoxychorismate. Chorismate + L-Glutamine <=> 4-Amino-4-deoxychorismate + L-Glutamate (R01716, EC 2.6.1.85). Catalysed by para-aminobenzoate synthetase component II: AMS64_06635; para-aminobenzoate synthetase component I: pabB (AMS64_09955).
4-Amino-4-deoxychorismate => 4-Aminobenzoate. 4-Amino-4-deoxychorismate <=> 4-Aminobenzoate + Pyruvate (R05553, EC 4.1.3.38). Catalysed by 4-amino-4-deoxychorismate lyase: AMS64_09795.
Phylloquinone => Phylloquinol. Phylloquinone + NADH + H+ <=> Phylloquinol + NAD+ (R03816, EC 1.6.5.2). Catalysed by NAD(P)H dehydrogenase (quinone): AMS64_12480.
GTP => 7,8-Dihydroneopterin 3'-triphosphate. GTP + H2O <=> 7,8-Dihydroneopterin 3'-triphosphate + Formate (R00424, EC 3.5.4.16). Catalysed by GTP cyclohydrolase IA: folE.
4-Methyl-5-(2-phosphooxyethyl)thiazole + 4-Amino-5-hydroxymethyl-2-methylpyrimidine diphosphate => Thiamin monophosphate. 4-Amino-5-hydroxymethyl-2-methylpyrimidine diphosphate + 4-Methyl-5-(2-phosphooxyethyl)thiazole <=> Diphosphate + Thiamin monophosphate (R03223, EC 2.5.1.3). Catalysed by hydroxymethylpyrimidine kinase / phosphomethylpyrimidine kinase / thiamine-phosphate diphosphorylase: AMS64_21155.
Menaquinone => Menaquinol. Menaquinone + H+ + NADH <=> Menaquinol + NAD+ (R02964, EC 1.6.5.2). Catalysed by NAD(P)H dehydrogenase (quinone): AMS64_12480.
NAD+ => NADP+. ATP + NAD+ <=> ADP + NADP+ (R00104, EC 2.7.1.23). Catalysed by NAD+ kinase: ppnK (AMS64_16510).
Dihydrofolate <=> Folate. Dihydrofolate + NAD+ <=> Folate + NADH + H+ (R02235, EC 1.5.1.3). Catalysed by dihydrofolate reductase: AMS64_06065.
Folate => Tetrahydrofolate. Tetrahydrofolate + 2 NAD+ <=> Folate + 2 NADH + 2 H+ (R00937, EC 1.5.1.3). Catalysed by dihydrofolate reductase: AMS64_06065.
Tetrahydrofolate <=> THF-L-glutamate. ATP + Tetrahydrofolate + L-Glutamate <=> ADP + Orthophosphate + THF-L-glutamate (R00942, EC 6.3.2.17). Catalysed by dihydrofolate synthase / folylpolyglutamate synthase: AMS64_11515.
Folate => Tetrahydrofolate. Tetrahydrofolate + 2 NADP+ <=> Folate + 2 NADPH + 2 H+ (R00940, EC 1.5.1.3). Catalysed by dihydrofolate reductase: AMS64_06065.
Dihydrofolate <=> Folate. Dihydrofolate + NADP+ <=> Folate + NADPH + H+ (R02236, EC 1.5.1.3). Catalysed by dihydrofolate reductase: AMS64_06065.
UDP-glucuronate <=> UDP-D-galacturonate (R01385, EC 5.1.3.6). Catalysed by UDP-glucuronate 4-epimerase: AMS64_19135.
4-Amino-5-hydroxymethyl-2-methylpyrimidine => 4-Amino-2-methyl-5-(phosphooxymethyl)pyrimidine. ATP + 4-Amino-5-hydroxymethyl-2-methylpyrimidine <=> ADP + 4-Amino-2-methyl-5-(phosphooxymethyl)pyrimidine (R03471, EC 2.7.1.49). Catalysed by hydroxymethylpyrimidine kinase / phosphomethylpyrimidine kinase / thiamine-phosphate diphosphorylase: AMS64_21155.
Enzyme N6-(dihydrolipoyl)lysine <=> Enzyme N6-(lipoyl)lysine. Enzyme N6-(dihydrolipoyl)lysine + NAD+ <=> Enzyme N6-(lipoyl)lysine + NADH + H+ (R07618, EC 1.8.1.4). Catalysed by dihydrolipoyl dehydrogenase: AMS64_03360.
Pyridoxal <=> Pyridoxal phosphate. ATP + Pyridoxal <=> ADP + Pyridoxal phosphate (R00174, EC 2.7.1.35). Catalysed by pyridoxine kinase: AMS64_08205, AMS64_17755.
L-Methionine => S-Adenosyl-L-methionine. Orthophosphate + Diphosphate + S-Adenosyl-L-methionine <=> ATP + L-Methionine + H2O (R00177, EC 2.5.1.6). Catalysed by S-adenosylmethionine synthetase: AMS64_17880.
Nicotinamide => Nicotinate. Nicotinamide + H2O <=> Nicotinate + Ammonia (R01268, EC 3.5.1.19). Catalysed by nicotinamidase/pyrazinamidase: AMS64_22595.
Nicotinate => Nicotinate D-ribonucleotide. Nicotinate D-ribonucleotide + Diphosphate + ADP + Orthophosphate <=> Nicotinate + 5-Phospho-alpha-D-ribose 1-diphosphate + ATP + H2O + H+ (R01724, EC 6.3.4.21). Catalysed by nicotinate phosphoribosyltransferase: AMS64_22600.
Cob(I)alamin => Cobamide coenzyme. ATP + Cob(I)alamin <=> Triphosphate + Cobamide coenzyme (R01492, EC 2.5.1.17). Catalysed by cob(I)alamin adenosyltransferase: AMS64_01635, AMS64_14245.
Pyridoxine <=> Pyridoxine phosphate. ATP + Pyridoxine <=> ADP + Pyridoxine phosphate (R01909, EC 2.7.1.35). Catalysed by pyridoxine kinase: AMS64_08205, AMS64_17755.
3-(4-Hydroxyphenyl)pyruvate => Homogentisate. 3-(4-Hydroxyphenyl)pyruvate + Oxygen <=> Homogentisate + CO2 (R02521, EC 1.13.11.27). Catalysed by 4-hydroxyphenylpyruvate dioxygenase: AMS64_14680.
L-Cysteine => [Enzyme]-S-sulfanylcysteine. [Enzyme]-cysteine + L-Cysteine <=> [Enzyme]-S-sulfanylcysteine + L-Alanine (R07460, EC 2.8.1.7). Catalysed by cysteine desulfurase: AMS64_11655.
Octanoic acid => [Lipoyl-carrier protein E2]-N6-octanoyl-L-lysine. ATP + Octanoic acid + Lipoyl-carrier protein E2 <=> [Lipoyl-carrier protein E2]-N6-octanoyl-L-lysine + AMP + Diphosphate (R12429, EC 6.3.1.20). Catalysed by lipoate---protein ligase: lplA (AMS64_16395).
7,8-Dihydrobiopterin => Tetrahydrobiopterin. Tetrahydrobiopterin + NADP+ <=> 7,8-Dihydrobiopterin + NADPH + H+ (R11765, EC 1.5.1.3). Catalysed by dihydrofolate reductase: AMS64_06065.
THF-polyglutamate <=> THF-polyglutamate. ATP + THF-polyglutamate(n) + L-Glutamate <=> ADP + Orthophosphate + THF-polyglutamate(n+1) (R04241, EC 6.3.2.17). Catalysed by dihydrofolate synthase / folylpolyglutamate synthase: AMS64_11515.

Other genes on the map
AMS64_11675: lipid carrier protein [K24843]

Modules complete in this genome
Riboflavin biosynthesis, plants and bacteria, GTP => riboflavin/FMN/FAD (M00125)
Tetrahydrofolate biosynthesis, GTP => THF (M00126)
Thiamine biosynthesis, prokaryotes, AIR (+ DXP/tyrosine) => TMP/TPP (M00127)
Adenine ribonucleotide biosynthesis, IMP => ADP,ATP (M00049)
De novo pyrimidine biosynthesis, glutamine (+ PRPP) => UMP (M00051)
Pyrimidine ribonucleotide biosynthesis, UMP => UDP/UTP,CDP/CTP (M00052)
C1-unit interconversion, prokaryotes (M00140)
NAD biosynthesis, aspartate => quinolinate => NAD (M00115)
Menaquinone biosynthesis, chorismate (+ polyprenyl-PP) => menaquinol (M00116)
Ubiquinone biosynthesis, prokaryotes, chorismate (+ polyprenyl-PP) => ubiquinol (M00117)
Glutathione biosynthesis, glutamate => glutathione (M00118)
Coenzyme A biosynthesis, pantothenate => CoA (M00120)
Heme biosynthesis, plants and bacteria, glutamate => heme (M00121)
Biotin biosynthesis, pimeloyl-ACP/CoA => biotin (M00123)
Pyridoxal phosphate biosynthesis, erythrose-4P => pyridoxal-P (M00124)
Siroheme biosynthesis, glutamyl-tRNA => siroheme (M00846)
Lipoic acid biosynthesis, plants and bacteria, octanoyl-ACP => dihydrolipoyl-E2/H (M00881)
Molybdenum cofactor biosynthesis, GTP => molybdenum cofactor (M00880)
Ubiquinone biosynthesis, O2-independent, prokaryotes, chorismate (+ polyprenyl-PP) => ubiquinol (M00989)
